reduced_model_S33 (LewisLabUCSD/iCHO3K): PENTOSE PHOSPHATE PATHWAY
Organism: an organism or community that the file does not name
32 reactions and 30 genes.

- NADP+ + d-gluconate ⇌ H+ + NADPH + 5-dehydro-d-gluconate in the cytosol. 5-dehydro-D-gluconate reductase (EC 1.1.1, 1.1.1.69), no gene assigned.
- NAD+ + d-gluconate ⇌ H+ + NADH + 5-dehydro-d-gluconate in the cytosol. GapFill-R01738, encoded by Akr1b1 or Akr1b8.
- H+ + NADPH + l-arabinose → NADP+ + l arabinitol c5h12o5 in the cytosol. arabinose reductase (EC 1.1.1.2, 1.1.1.21), encoded by Akr1b8 or Akr1b1 or LOC100757262 or LOC100758120.
- NAD+ + l arabinitol c5h12o5 ⇌ H+ + NADH + l-xylulose in the cytosol. L-arabinitol 4-dehydrogenase (EC 1.1.1.12), no gene assigned.
- H+ + NADPH + l-xylulose ⇌ NADP+ + xylitol c5h12o5 in the cytosol. xylulose reductase (EC 1.1.1.10), encoded by Dcxr.
- H+ + NADPH + aldehydo-d-xylose ⇌ NADP+ + xylitol c5h12o5 in the cytosol. Xylitol:NADP+ Oxidoreductase, encoded by Akr1b1 or Akr1b8 or LOC100757262 or LOC100758120.
- NAD+ + xylitol c5h12o5 ⇌ H+ + NADH + d-xylulose in the cytosol. xylitol dehydrogenase (D-xyulose-forming), no gene assigned.
- atp c10h12n5o13p3 [cytosol] + d-gluconate [cytosol] ⇌ H+ [cytosol] + adp c10h12n5o10p2 [cytosol] + 6-phospho-d-gluconate [endoplasmic reticulum]. Gluconokinase, encoded by Idnk or LOC103158792.
- 6-phospho-d-gluconate + NADP+ → co2 + NADPH + d-ribulose 5-phosphate(2-) in the endoplasmic reticulum. phosphogluconate dehydrogenase, endoplasmic reticulum (EC 1.1.1.351, 1.1.1.44), encoded by Pgd.
- alpha-d-ribose 5-phosphate ⇌ d-ribulose 5-phosphate(2-) in the endoplasmic reticulum. D-Ribose-5-phosphate ketol-isomerase Pentose phosphate pathway EC:5.3.1.6, encoded by LOC100763768 or Rpia or LOC100774704.
- d-glucose 6-phosphate + NAD+ ⇌ H+ + 6-phospho-d-glucono-1,5-lactone + NADH in the endoplasmic reticulum. glucose-6-phosphate dehydrogenase, endoplasmic reticulum, encoded by H6pd or G6pd.
- d-glucose 6-phosphate + NADP+ ⇌ H+ + 6-phospho-d-glucono-1,5-lactone + NADPH in the endoplasmic reticulum. glucose 6-phosphate dehydrogenase, endoplasmic reticulum, encoded by H6pd or G6pd.
- h2o + 6-phospho-d-glucono-1,5-lactone → H+ + 6-phospho-d-gluconate in the endoplasmic reticulum. 6-phosphogluconolactonase, endoplasmic reticulum (EC 3.1.1.31), encoded by H6pd.
- 3 NADP+ + 3 d-glucose 6-phosphate → 3 H+ + 3 NADPH + 3 6-phospho-d-glucono-1,5-lactone in the cytosol. Glucose 6-Phosphate Dehydrogenase (EC 1.1.1.363, 1.1.1.49), encoded by G6pd.
- h2o + 6-phospho-d-glucono-1,5-lactone → H+ + 6-phospho-d-gluconate in the cytosol. 6-phosphogluconolactonase (EC 3.1.1.31), encoded by Pgls.
- NAD+ + 6-phospho-d-gluconate ⇌ NADH + co2 + d-ribulose 5-phosphate(2-) in the cytosol. GAUGE-R10221, encoded by Pgd.
- d-ribulose 5-phosphate(2-) ⇌ d-xylulose 5-phosphate(2-) in the cytosol. ribulose 5-phosphate 3-epimerase (EC 5.1.3.1), encoded by Rpe.
- alpha-d-ribose 5-phosphate + d-xylulose 5-phosphate(2-) ⇌ glyceraldehyde 3-phosphate + sedoheptulose 7-phosphate in the cytosol. transketolase (EC 2.2.1.1), encoded by Tktl1 or Tkt or Tktl2.
- glyceraldehyde 3-phosphate + sedoheptulose 7-phosphate ⇌ d-fructose 6-phosphate + d-erythrose 4-phosphate in the cytosol. transaldolase (EC 2.2.1.2), encoded by Taldo1 or LOC100773203.
- d-xylulose 5-phosphate(2-) + d-erythrose 4-phosphate ⇌ d-fructose 6-phosphate + glyceraldehyde 3-phosphate in the cytosol. transketolase (EC 2.2.1.1), encoded by Tktl1 or Tkt or Tktl2.
- alpha-d-ribose 5-phosphate ⇌ d-ribulose 5-phosphate(2-) in the cytosol. ribose-5-phosphate isomerase (EC 5.3.1.6), encoded by LOC100763768 or Rpia or LOC100774704.
- NADP+ + 6-phospho-d-gluconate → co2 + NADPH + d-ribulose 5-phosphate(2-) in the cytosol. phosphogluconate dehydrogenase (EC 1.1.1.351, 1.1.1.44), encoded by Pgd.
- NAD+ + l-gulonate ⇌ H+ + NADH + 3-dehydro-l-gulonate in the cytosol. L-gulonate 3-dehydrogenase (EC 1.1.1.45), encoded by Cryl1.
- H+ + 3-dehydro-l-gulonate → co2 + l-xylulose in the cytosol. dehydro-L-gulonate decarboxylase (EC 4.1.1.34), no gene assigned.
- alpha-d-ribose 1-phosphate ⇌ alpha-d-ribose 5-phosphate in the cytosol. phosphopentomutase (EC 5.4.2, 5.4.2.2, 5.4.2.7), encoded by Pgm1 or Pgm2.
- atp c10h12n5o13p3 + alpha-d-ribose 5-phosphate ⇌ amp c10h12n5o7p + H+ + 5-phospho-alpha-d-ribose 1-diphosphate in the cytosol. phosphoribosylpyrophosphate synthetase (EC 2.7.6.1), encoded by Prps2 or LOC100759137 or Prps1 or LOC100762070.
- 2-deoxy-d-ribose 1-phosphate ⇌ 2-deoxy-d-ribose 5-phosphate in the cytosol. 2-Deoxy-D-ribose 1-phosphate 1,5-phosphomutase Pentose phosphate pathway EC:5.4.2.7, encoded by Pgm2.
- 2-deoxy-d-ribose 5-phosphate → acetaldehyde + glyceraldehyde 3-phosphate in the cytosol. deoxyribose-phosphate aldolase (EC 4.1.2.4), encoded by Dera.
- H+ + NADH + d-ribose ⇌ NAD+ + ribitol in the cytosol. Ribitol:NAD+ 2-oxidoreductase Pentose and glucuronate interconversions EC:1.1.1.56 (EC 1.1.1.21), no gene assigned.
- NAD+ + ribitol ⇌ H+ + NADH + d-ribulose in the cytosol. GapFill-R01895, encoded by Sord.
- atp c10h12n5o13p3 + d-ribulose → H+ + adp c10h12n5o10p2 + d-ribulose 5-phosphate(2-) in the cytosol. D-ribulokinase, encoded by Fggy.
- atp c10h12n5o13p3 + d-gluconate → H+ + adp c10h12n5o10p2 + 6-phospho-d-gluconate in the cytosol. Gluconokinase, encoded by Idnk or LOC103158792.

Genes: Akr1b8, Akr1b1, LOC100757262, LOC100758120, Idnk, LOC103158792, Dera, H6pd, G6pd, Sord, Pgd, Cryl1, Pgls, Pgm1, Pgm2, Prps2, LOC100759137, Prps1, LOC100762070, LOC100763768, Rpia, LOC100774704, Fggy, Rpe, Taldo1, LOC100773203, Tktl1, Tkt, Tktl2, Dcxr